One subsystem of Path2Models BMID000000142182, a genome-scale metabolic model of Mesorhizobium australicum (strain LMG 24608 / HAMBI 3006 / WSM2073): 2 reactions and 5 genes.
The model assigns no subsystems; reactions are grouped by the KEGG pathway of their KEGG reaction, so a group may be only a fragment of its pathway. Arrows are two-way because the pipeline did not curate directions.

- H(+) + NADH(2-) + dioxygen + p-cumate ⇌ cis-5,6-dihydroxy-4-isopropylcyclohexa-1,3-dienecarboxylate + NAD(+) in the intracellular. R05247 (EC 1.13.11.-, 1.14.12.-), encoded by MESAU_RS03020 [Mesau_00614] or MESAU_RS16005 [Mesau_03288]. KEGG R05247.
- 2-Hydroxy-5-methyl-cis,cis-muconate ⇌ 5-methyl-2-oxo-3-hexene-1,6-dioate in the intracellular. 2-Hydroxy-5-methyl-cis,cis-muconate 2-Oxo-5-methyl-cis-muconate isomerase (EC 5.3.2.-), encoded by MESAU_RS05135 [Mesau_01044] or MESAU_RS15085 [Mesau_03095] or MESAU_RS23570 [Mesau_04833]. KEGG R05389.

Genes: MESAU_RS03020, MESAU_RS16005, MESAU_RS05135, MESAU_RS15085, MESAU_RS23570

Subsystem: Xylene degradation